# Biosynthesis of secondary metabolites - Dehalococcoides mccartyi VS (part 1 of 2)
KEGG pathway dev01110
Organism: Dehalococcoides mccartyi VS (Prokaryotes > Bacteria > Chloroflexota > Dehalococcoides)
Genes are placed on KEGG's reference pathway by orthology. The organism may not use every step.
Class: Pathway map

Valine/isoleucine biosynthesis, pyruvate => valine / 2-oxobutanoate => isoleucine (module M00019, complete in this genome):
Step 1: Pyruvate <=> (S)-2-Acetolactate. (S)-2-Acetolactate + CO2 <=> 2 Pyruvate (R00226, EC 2.2.1.6). Catalysed by acetolactate synthase I/II/III large subunit: ilvB (DhcVS_737); acetolactate synthase I/III small subunit: ilvH (DhcVS_736).
Step 2: (S)-2-Acetolactate <=> 3-Hydroxy-3-methyl-2-oxobutanoic acid (R05071, EC 1.1.1.86). Catalysed by ketol-acid reductoisomerase: ilvC (DhcVS_735).
Step 3: 3-Hydroxy-3-methyl-2-oxobutanoic acid <=> (R)-2,3-Dihydroxy-3-methylbutanoate. (R)-2,3-Dihydroxy-3-methylbutanoate + NADP+ <=> 3-Hydroxy-3-methyl-2-oxobutanoic acid + NADPH + H+ (R04440, EC 1.1.1.86). Catalysed by ketol-acid reductoisomerase: ilvC.
- Alternative to steps 2-3: (S)-2-Acetolactate => (R)-2,3-Dihydroxy-3-methylbutanoate. (R)-2,3-Dihydroxy-3-methylbutanoate + NADP+ <=> (S)-2-Acetolactate + NADPH + H+ (R04439, EC 1.1.1.86). Catalysed by ketol-acid reductoisomerase: ilvC.
Step 4: (R)-2,3-Dihydroxy-3-methylbutanoate <=> 3-Methyl-2-oxobutanoic acid. (R)-2,3-Dihydroxy-3-methylbutanoate <=> 3-Methyl-2-oxobutanoic acid + H2O (R04441, EC 4.2.1.9). Catalysed by dihydroxy-acid dehydratase: ilvD (DhcVS_738).
Step 5: 3-Methyl-2-oxobutanoic acid <=> L-Valine. L-Valine + 2-Oxoglutarate <=> 3-Methyl-2-oxobutanoic acid + L-Glutamate (R01214, EC 2.6.1.42). Catalysed by branched-chain amino acid aminotransferase: ilvE (DhcVS_9).
Step 6: New starting compound: 2-Oxobutanoate <=> (S)-2-Aceto-2-hydroxybutanoate. Pyruvate + 2-Oxobutanoate <=> (S)-2-Aceto-2-hydroxybutanoate + CO2 (R08648, EC 2.2.1.6). Catalysed by acetolactate synthase I/II/III large subunit: ilvB; acetolactate synthase I/III small subunit: ilvH.
Step 7: (S)-2-Aceto-2-hydroxybutanoate <=> (R)-3-Hydroxy-3-methyl-2-oxopentanoate (R05069, EC 1.1.1.86). Catalysed by ketol-acid reductoisomerase: ilvC.
Step 8: (R)-3-Hydroxy-3-methyl-2-oxopentanoate <=> (R)-2,3-Dihydroxy-3-methylpentanoate. (R)-2,3-Dihydroxy-3-methylpentanoate + NADP+ <=> (R)-3-Hydroxy-3-methyl-2-oxopentanoate + NADPH + H+ (R05068, EC 1.1.1.86). Catalysed by ketol-acid reductoisomerase: ilvC.
Step 9: (R)-2,3-Dihydroxy-3-methylpentanoate <=> (S)-3-Methyl-2-oxopentanoic acid. (R)-2,3-Dihydroxy-3-methylpentanoate <=> (S)-3-Methyl-2-oxopentanoic acid + H2O (R05070, EC 4.2.1.9). Catalysed by dihydroxy-acid dehydratase: ilvD.
Step 10: (S)-3-Methyl-2-oxopentanoic acid <=> L-Isoleucine. L-Isoleucine + 2-Oxoglutarate <=> (S)-3-Methyl-2-oxopentanoic acid + L-Glutamate (R02199, EC 2.6.1.42). Catalysed by branched-chain amino acid aminotransferase: ilvE.

Lysine biosynthesis, DAP aminotransferase pathway, aspartate => lysine (module M00527, complete in this genome):
Step 1: L-Aspartate <=> 4-Phospho-L-aspartate. ATP + L-Aspartate <=> ADP + 4-Phospho-L-aspartate (R00480, EC 2.7.2.4). Catalysed by aspartate kinase: aspK (DhcVS_1515).
Step 2: 4-Phospho-L-aspartate <=> L-Aspartate 4-semialdehyde. L-Aspartate 4-semialdehyde + Orthophosphate + NADP+ <=> 4-Phospho-L-aspartate + NADPH + H+ (R02291, EC 1.2.1.11). Catalysed by aspartate-semialdehyde dehydrogenase: asd (DhcVS_845).
Step 3: L-Aspartate 4-semialdehyde <=> (2S,4S)-4-Hydroxy-2,3,4,5-tetrahydrodipicolinate. L-Aspartate 4-semialdehyde + Pyruvate <=> (2S,4S)-4-Hydroxy-2,3,4,5-tetrahydrodipicolinate + H2O (R10147, EC 4.3.3.7). Catalysed by 4-hydroxy-tetrahydrodipicolinate synthase: dapA (DhcVS_846).
Step 4: (2S,4S)-4-Hydroxy-2,3,4,5-tetrahydrodipicolinate <=> 2,3,4,5-Tetrahydrodipicolinate. 2,3,4,5-Tetrahydrodipicolinate + NAD+ + H2O <=> (2S,4S)-4-Hydroxy-2,3,4,5-tetrahydrodipicolinate + NADH + H+ (R04198, EC 1.17.1.8). Catalysed by 4-hydroxy-tetrahydrodipicolinate reductase: dapB (DhcVS_844). Alternatively: 2,3,4,5-Tetrahydrodipicolinate + NADP+ + H2O <=> (2S,4S)-4-Hydroxy-2,3,4,5-tetrahydrodipicolinate + NADPH + H+ (R04199, EC 1.17.1.8). Catalysed by 4-hydroxy-tetrahydrodipicolinate reductase: dapB.
Step 5: 2,3,4,5-Tetrahydrodipicolinate <=> LL-2,6-Diaminoheptanedioate. LL-2,6-Diaminoheptanedioate + 2-Oxoglutarate <=> 2,3,4,5-Tetrahydrodipicolinate + L-Glutamate + H2O (R07613, EC 2.6.1.83). Catalysed by LL-diaminopimelate aminotransferase: DhcVS_646.
Step 6: LL-2,6-Diaminoheptanedioate <=> meso-2,6-Diaminoheptanedioate (R02735, EC 5.1.1.7). Catalysed by diaminopimelate epimerase: dapF (DhcVS_647).
Step 7: meso-2,6-Diaminoheptanedioate <=> L-Lysine. meso-2,6-Diaminoheptanedioate <=> L-Lysine + CO2 (R00451, EC 4.1.1.20). Catalysed by diaminopimelate decarboxylase: lysA (DhcVS_475).

Tryptophan biosynthesis, chorismate => tryptophan (module M00023, complete in this genome):
Step 1: Chorismate <=> Anthranilate. Chorismate + Ammonia <=> Anthranilate + Pyruvate + H2O (R00985, EC 4.1.3.27). Catalysed by anthranilate synthase component I: trpE (DhcVS_1251); anthranilate synthase component II: trpG (DhcVS_1252). Alternatively: Chorismate + L-Glutamine <=> Anthranilate + Pyruvate + L-Glutamate (R00986, EC 4.1.3.27). Catalysed by anthranilate synthase component I: trpE; anthranilate synthase component II: trpG.
Step 2: Anthranilate <=> N-(5-Phospho-D-ribosyl)anthranilate. N-(5-Phospho-D-ribosyl)anthranilate + Diphosphate <=> Anthranilate + 5-Phospho-alpha-D-ribose 1-diphosphate (R01073, EC 2.4.2.18). Catalysed by anthranilate phosphoribosyltransferase: trpD1 (DhcVS_1253), trpD2 (DhcVS_133).
Step 3: N-(5-Phospho-D-ribosyl)anthranilate <=> 1-(2-Carboxyphenylamino)-1-deoxy-D-ribulose 5-phosphate (R03509, EC 5.3.1.24). Catalysed by phosphoribosylanthranilate isomerase: trpF (DhcVS_1255).
Step 4: 1-(2-Carboxyphenylamino)-1-deoxy-D-ribulose 5-phosphate <=> Indoleglycerol phosphate. 1-(2-Carboxyphenylamino)-1-deoxy-D-ribulose 5-phosphate <=> Indoleglycerol phosphate + CO2 + H2O (R03508, EC 4.1.1.48). Catalysed by indole-3-glycerol phosphate synthase: trpC (DhcVS_1254).
Step 5: Indoleglycerol phosphate <=> L-Tryptophan. L-Serine + Indoleglycerol phosphate <=> L-Tryptophan + D-Glyceraldehyde 3-phosphate + H2O (R02722, EC 4.2.1.20). Catalysed by tryptophan synthase alpha chain: trpA (DhcVS_1258); tryptophan synthase beta chain: trpB (DhcVS_1257); tryptophan synthase beta chain: DhcVS_905.

Leucine biosynthesis, 2-oxoisovalerate => 2-oxoisocaproate (module M00432, complete in this genome):
Step 1: 3-Methyl-2-oxobutanoic acid + Acetyl-CoA <=> alpha-Isopropylmalate. alpha-Isopropylmalate + CoA <=> Acetyl-CoA + 3-Methyl-2-oxobutanoic acid + H2O (R01213, EC 2.3.3.13). Catalysed by 2-isopropylmalate synthase: leuA1 (DhcVS_729), leuA2 (DhcVS_734).
Step 2: alpha-Isopropylmalate <=> (2R,3S)-3-Isopropylmalate. alpha-Isopropylmalate <=> 2-Isopropylmaleate + H2O (R03968, EC 4.2.1.33). Catalysed by 3-isopropylmalate/(R)-2-methylmalate dehydratase large subunit: DhcVS_390, leuC (DhcVS_732); 3-isopropylmalate/(R)-2-methylmalate dehydratase small subunit: DhcVS_391, leuD (DhcVS_731). Then: (2R,3S)-3-Isopropylmalate <=> 2-Isopropylmaleate + H2O (R04001, EC 4.2.1.33). Catalysed by 3-isopropylmalate/(R)-2-methylmalate dehydratase large subunit: DhcVS_390, leuC; 3-isopropylmalate/(R)-2-methylmalate dehydratase small subunit: DhcVS_391, leuD.
Step 3: (2R,3S)-3-Isopropylmalate => 4-Methyl-2-oxopentanoate. (2R,3S)-3-Isopropylmalate + NAD+ <=> (2S)-2-Isopropyl-3-oxosuccinate + NADH + H+ (R04426, EC 1.1.1.85). Catalysed by 3-isopropylmalate dehydrogenase: leuB (DhcVS_730). Then: 4-Methyl-2-oxopentanoate + CO2 <=> (2S)-2-Isopropyl-3-oxosuccinate (R01652). Non-enzymatic.

Cysteine biosynthesis, serine => cysteine (module M00021, complete in this genome):
Step 1: L-Serine <=> O-Acetyl-L-serine. L-Serine + Acetyl-CoA <=> O-Acetyl-L-serine + CoA (R00586, EC 2.3.1.30). Catalysed by serine O-acetyltransferase: cysE (DhcVS_1472).
Step 2: O-Acetyl-L-serine + Hydrogen sulfide <=> L-Cysteine. O-Acetyl-L-serine + Hydrogen sulfide <=> L-Cysteine + Acetate (R00897, EC 2.5.1.47). Catalysed by cysteine synthase: cysK (DhcVS_953).

Riboflavin biosynthesis, plants and bacteria, GTP => riboflavin/FMN/FAD (module M00125, partly present):
Step 1: GTP <=> 2,5-Diamino-6-(5-phospho-D-ribosylamino)pyrimidin-4(3H)-one. GTP + 4 H2O <=> Formate + 2,5-Diamino-6-(5-phospho-D-ribosylamino)pyrimidin-4(3H)-one + 2 Orthophosphate (R00425, EC 3.5.4.25). Catalysed by 3,4-dihydroxy 2-butanone 4-phosphate synthase / GTP cyclohydrolase II: ribBA (DhcVS_971).
Step 2: 2,5-Diamino-6-(5-phospho-D-ribosylamino)pyrimidin-4(3H)-one <=> 5-Amino-6-(5'-phosphoribosylamino)uracil. 2,5-Diamino-6-(5-phospho-D-ribosylamino)pyrimidin-4(3H)-one + H2O <=> 5-Amino-6-(5'-phosphoribosylamino)uracil + Ammonia (R03459, EC 3.5.4.26). Catalysed by diaminohydroxyphosphoribosylaminopyrimidine deaminase / 5-amino-6-(5-phosphoribosylamino)uracil reductase: ribD (DhcVS_973).
Step 3: 5-Amino-6-(5'-phosphoribosylamino)uracil <=> 5-Amino-6-(5'-phospho-D-ribitylamino)uracil. 5-Amino-6-(5'-phospho-D-ribitylamino)uracil + NADP+ <=> 5-Amino-6-(5'-phosphoribosylamino)uracil + NADPH + H+ (R03458, EC 1.1.1.193). Catalysed by diaminohydroxyphosphoribosylaminopyrimidine deaminase / 5-amino-6-(5-phosphoribosylamino)uracil reductase: ribD.
Step 4: 5-Amino-6-(5'-phospho-D-ribitylamino)uracil <=> 5-Amino-6-(1-D-ribitylamino)uracil. Reaction R07280. No gene is listed for this step.
Step 5: New starting compound: D-Ribulose 5-phosphate <=> L-3,4-Dihydroxybutan-2-one 4-phosphate. D-Ribulose 5-phosphate <=> L-3,4-Dihydroxybutan-2-one 4-phosphate + Formate (R07281, EC 4.1.99.12). Catalysed by 3,4-dihydroxy 2-butanone 4-phosphate synthase / GTP cyclohydrolase II: ribBA.
Step 6: 5-Amino-6-(1-D-ribitylamino)uracil + L-3,4-Dihydroxybutan-2-one 4-phosphate <=> 6,7-Dimethyl-8-(D-ribityl)lumazine. 5-Amino-6-(1-D-ribitylamino)uracil + L-3,4-Dihydroxybutan-2-one 4-phosphate <=> 6,7-Dimethyl-8-(D-ribityl)lumazine + 2 H2O + Orthophosphate (R04457, EC 2.5.1.78). Catalysed by 6,7-dimethyl-8-ribityllumazine synthase: ribH (DhcVS_970).
Step 7: 6,7-Dimethyl-8-(D-ribityl)lumazine <=> Riboflavin. 2 6,7-Dimethyl-8-(D-ribityl)lumazine <=> Riboflavin + 5-Amino-6-(1-D-ribitylamino)uracil (R00066, EC 2.5.1.9). Catalysed by riboflavin synthase: ribE (DhcVS_972).
Step 8: Riboflavin <=> FMN. ATP + Riboflavin <=> ADP + FMN (R00549, EC 2.7.1.26). Catalysed by riboflavin kinase / FMN adenylyltransferase: ribF (DhcVS_542).
Step 9: FMN <=> FAD. ATP + FMN <=> Diphosphate + FAD (R00161, EC 2.7.7.2). Catalysed by riboflavin kinase / FMN adenylyltransferase: ribF.

Histidine biosynthesis, PRPP => histidine (module M00026, partly present):
Step 1: 5-Phospho-alpha-D-ribose 1-diphosphate <=> 1-(5-Phospho-D-ribosyl)-ATP. 1-(5-Phospho-D-ribosyl)-ATP + Diphosphate <=> ATP + 5-Phospho-alpha-D-ribose 1-diphosphate (R01071, EC 2.4.2.17). Catalysed by ATP phosphoribosyltransferase: hisG (DhcVS_749).
Step 2: 1-(5-Phospho-D-ribosyl)-ATP <=> Phosphoribosyl-AMP. Reaction R04035. No gene is listed for this step.
Step 3: Phosphoribosyl-AMP <=> 5-(5-Phospho-D-ribosylaminoformimino)-1-(5-phosphoribosyl)-imidazole-4-carboxamide. Phosphoribosyl-AMP + H2O <=> 5-(5-Phospho-D-ribosylaminoformimino)-1-(5-phosphoribosyl)-imidazole-4-carboxamide (R04037, EC 3.5.4.19). Catalysed by phosphoribosyl-AMP cyclohydrolase: hisI (DhcVS_1111).
Step 4: 5-(5-Phospho-D-ribosylaminoformimino)-1-(5-phosphoribosyl)-imidazole-4-carboxamide <=> N-(5'-Phospho-D-1'-ribulosylformimino)-5-amino-1-(5''-phospho-D-ribosyl)-4-imidazolecarboxamide (R04640, EC 5.3.1.16). Catalysed by phosphoribosylformimino-5-aminoimidazole carboxamide ribotide isomerase: hisA (DhcVS_1113).
Step 5: N-(5'-Phospho-D-1'-ribulosylformimino)-5-amino-1-(5''-phospho-D-ribosyl)-4-imidazolecarboxamide <=> D-erythro-1-(Imidazol-4-yl)glycerol 3-phosphate. N-(5'-Phospho-D-1'-ribulosylformimino)-5-amino-1-(5''-phospho-D-ribosyl)-4-imidazolecarboxamide + L-Glutamine <=> D-erythro-1-(Imidazol-4-yl)glycerol 3-phosphate + 1-(5'-Phosphoribosyl)-5-amino-4-imidazolecarboxamide + L-Glutamate (R04558, EC 4.3.2.10). Catalysed by imidazole glycerol-phosphate synthase subunit HisF: hisF1 (DhcVS_833), hisF2 (DhcVS_947); imidazole glycerol-phosphate synthase subunit HisH: hisH (DhcVS_950).
Step 6: D-erythro-1-(Imidazol-4-yl)glycerol 3-phosphate <=> 3-(Imidazol-4-yl)-2-oxopropyl phosphate. D-erythro-1-(Imidazol-4-yl)glycerol 3-phosphate <=> 3-(Imidazol-4-yl)-2-oxopropyl phosphate + H2O (R03457, EC 4.2.1.19). Catalysed by imidazoleglycerol-phosphate dehydratase: hisB (DhcVS_746).
Step 7: 3-(Imidazol-4-yl)-2-oxopropyl phosphate <=> L-Histidinol phosphate. L-Histidinol phosphate + 2-Oxoglutarate <=> 3-(Imidazol-4-yl)-2-oxopropyl phosphate + L-Glutamate (R03243, EC 2.6.1.9). Catalysed by histidinol-phosphate aminotransferase: DhcVS_593, hisC (DhcVS_747).
Step 8: L-Histidinol phosphate <=> L-Histidinol. Reaction R03013. No gene is listed for this step.
Step 9: L-Histidinol <=> L-Histidinal. L-Histidinol + NAD+ <=> L-Histidinal + NADH + H+ (R03012, EC 1.1.1.23). Catalysed by histidinol dehydrogenase: hisD (DhcVS_748).
Step 10: L-Histidinal <=> L-Histidine. L-Histidinal + H2O + NAD+ <=> L-Histidine + NADH + H+ (R01163, EC 1.1.1.23). Catalysed by histidinol dehydrogenase: hisD.

C5 isoprenoid biosynthesis, non-mevalonate pathway (module M00096, partly present):
Step 1: D-Glyceraldehyde 3-phosphate + Pyruvate <=> 1-Deoxy-D-xylulose 5-phosphate. Pyruvate + D-Glyceraldehyde 3-phosphate <=> 1-Deoxy-D-xylulose 5-phosphate + CO2 (R05636, EC 2.2.1.7). Catalysed by 1-deoxy-D-xylulose-5-phosphate synthase: dxs (DhcVS_652).
Step 2: 1-Deoxy-D-xylulose 5-phosphate <=> 2-C-Methyl-D-erythritol 4-phosphate. 2-C-Methyl-D-erythritol 4-phosphate + NADP+ <=> 1-Deoxy-D-xylulose 5-phosphate + NADPH + H+ (R05688, EC 1.1.1.267). Catalysed by 1-deoxy-D-xylulose-5-phosphate reductoisomerase: dxr (DhcVS_315).
Step 3: 2-C-Methyl-D-erythritol 4-phosphate <=> 4-(Cytidine 5'-diphospho)-2-C-methyl-D-erythritol. 2-C-Methyl-D-erythritol 4-phosphate + CTP <=> 4-(Cytidine 5'-diphospho)-2-C-methyl-D-erythritol + Diphosphate (R05633, EC 2.7.7.60). Catalysed by 2-C-methyl-D-erythritol 4-phosphate cytidylyltransferase: ispD (DhcVS_59).
Step 4: 4-(Cytidine 5'-diphospho)-2-C-methyl-D-erythritol <=> 2-Phospho-4-(cytidine 5'-diphospho)-2-C-methyl-D-erythritol. 4-(Cytidine 5'-diphospho)-2-C-methyl-D-erythritol + ATP <=> 2-Phospho-4-(cytidine 5'-diphospho)-2-C-methyl-D-erythritol + ADP (R05634, EC 2.7.1.148). Catalysed by 4-diphosphocytidyl-2-C-methyl-D-erythritol kinase: ispE (DhcVS_348).
Step 5: 2-Phospho-4-(cytidine 5'-diphospho)-2-C-methyl-D-erythritol <=> 2-C-Methyl-D-erythritol 2,4-cyclodiphosphate. 2-Phospho-4-(cytidine 5'-diphospho)-2-C-methyl-D-erythritol <=> 2-C-Methyl-D-erythritol 2,4-cyclodiphosphate + CMP (R05637, EC 4.6.1.12). Catalysed by 2-C-methyl-D-erythritol 2,4-cyclodiphosphate synthase: ispF (DhcVS_60).
Step 6: 2-C-Methyl-D-erythritol 2,4-cyclodiphosphate <=> 1-Hydroxy-2-methyl-2-butenyl 4-diphosphate. 2-C-Methyl-D-erythritol 2,4-cyclodiphosphate + 2 Reduced ferredoxin <=> 1-Hydroxy-2-methyl-2-butenyl 4-diphosphate + H2O + 2 Oxidized ferredoxin (R08689, EC 1.17.7.1). Catalysed by (E)-4-hydroxy-3-methylbut-2-enyl-diphosphate synthase: ispG (DhcVS_313). Alternatively: 1-Hydroxy-2-methyl-2-butenyl 4-diphosphate + H2O + Oxidized flavodoxin <=> 2-C-Methyl-D-erythritol 2,4-cyclodiphosphate + Reduced flavodoxin (R10859, EC 1.17.7.3). Catalysed by (E)-4-hydroxy-3-methylbut-2-enyl-diphosphate synthase: ispG.
Step 7: 1-Hydroxy-2-methyl-2-butenyl 4-diphosphate <=> Isopentenyl diphosphate. 1-Hydroxy-2-methyl-2-butenyl 4-diphosphate + 2 Reduced ferredoxin + 2 H+ <=> Isopentenyl diphosphate + 2 Oxidized ferredoxin + H2O (R05884, EC 1.17.7.4). Catalysed by 4-hydroxy-3-methylbut-2-en-1-yl diphosphate reductase: ispH (DhcVS_1126).
Step 8: Isopentenyl diphosphate <=> Dimethylallyl diphosphate. Reaction R01123. No gene is listed for this step.

Shikimate pathway, phosphoenolpyruvate + erythrose-4P => chorismate (module M00022, partly present):
Step 1: Phosphoenolpyruvate + D-Erythrose 4-phosphate <=> 2-Dehydro-3-deoxy-D-arabino-heptonate 7-phosphate. Phosphoenolpyruvate + D-Erythrose 4-phosphate + H2O <=> 2-Dehydro-3-deoxy-D-arabino-heptonate 7-phosphate + Orthophosphate (R01826, EC 2.5.1.54). Catalysed by 3-deoxy-7-phosphoheptulonate synthase: DhcVS_1256, DhcVS_411.
Step 2: 2-Dehydro-3-deoxy-D-arabino-heptonate 7-phosphate <=> 3-Dehydroquinate. 2-Dehydro-3-deoxy-D-arabino-heptonate 7-phosphate <=> 3-Dehydroquinate + Orthophosphate (R03083, EC 4.2.3.4). Catalysed by 3-dehydroquinate synthase: DhcVS_343, aroB (DhcVS_410).
Step 3: 3-Dehydroquinate <=> 3-Dehydroshikimate. 3-Dehydroquinate <=> 3-Dehydroshikimate + H2O (R03084, EC 4.2.1.10). Catalysed by 3-dehydroquinate dehydratase I: aroD (DhcVS_409).
Step 4: 3-Dehydroshikimate <=> Shikimate. Reaction R02413. No gene is listed for this step.
Step 5: Shikimate <=> Shikimate 3-phosphate. ATP + Shikimate <=> ADP + Shikimate 3-phosphate (R02412, EC 2.7.1.71). Catalysed by shikimate kinase: aroK (DhcVS_407).
Step 6: Shikimate 3-phosphate <=> 5-O-(1-Carboxyvinyl)-3-phosphoshikimate. Phosphoenolpyruvate + Shikimate 3-phosphate <=> Orthophosphate + 5-O-(1-Carboxyvinyl)-3-phosphoshikimate (R03460, EC 2.5.1.19). Catalysed by 3-phosphoshikimate 1-carboxyvinyltransferase: aroA (DhcVS_406).
Step 7: 5-O-(1-Carboxyvinyl)-3-phosphoshikimate <=> Chorismate. 5-O-(1-Carboxyvinyl)-3-phosphoshikimate <=> Chorismate + Orthophosphate (R01714, EC 4.2.3.5). Catalysed by chorismate synthase: aroC (DhcVS_405).

Threonine biosynthesis, aspartate => homoserine => threonine (module M00018, partly present):
Step 1: L-Aspartate <=> 4-Phospho-L-aspartate. Reaction R00480 (aspK), as in step 1 of module M00527.
Step 2: 4-Phospho-L-aspartate <=> L-Aspartate 4-semialdehyde. Reaction R02291 (asd), as in step 2 of module M00527.
Step 3: L-Aspartate 4-semialdehyde <=> L-Homoserine. L-Homoserine + NAD+ <=> L-Aspartate 4-semialdehyde + NADH + H+ (R01773, EC 1.1.1.3). Catalysed by homoserine dehydrogenase: metM (DhcVS_989). Alternatively: L-Homoserine + NADP+ <=> L-Aspartate 4-semialdehyde + NADPH + H+ (R01775, EC 1.1.1.3). Catalysed by homoserine dehydrogenase: metM.
Step 4: L-Homoserine <=> O-Phospho-L-homoserine. Reaction R01771. No gene is listed for this step.
Step 5: O-Phospho-L-homoserine <=> L-Threonine. O-Phospho-L-homoserine + H2O <=> L-Threonine + Orthophosphate (R01466, EC 4.2.3.1). Catalysed by threonine synthase: thrC (DhcVS_988).

Ornithine-ammonia cycle (module M00978, partly present):
Step 1: Ammonia <=> L-Glutamine. ATP + L-Glutamate + Ammonia <=> ADP + Orthophosphate + L-Glutamine (R00253, EC 6.3.1.2). Catalysed by glutamine synthetase: DhcVS_1369, glnA (DhcVS_941).
Step 2: L-Glutamine <=> Carbamoyl phosphate. 2 ATP + L-Glutamine + HCO3- + H2O <=> 2 ADP + Orthophosphate + L-Glutamate + Carbamoyl phosphate (R00575, EC 6.3.5.5). Catalysed by carbamoyl-phosphate synthase large subunit: carB (DhcVS_985); carbamoyl-phosphate synthase small subunit: carA (DhcVS_984).
Step 3: Carbamoyl phosphate <=> L-Citrulline. Carbamoyl phosphate + L-Ornithine <=> Orthophosphate + L-Citrulline (R01398, EC 2.1.3.3). Catalysed by ornithine carbamoyltransferase: argF (DhcVS_1176).
Step 4: L-Citrulline <=> N-(L-Arginino)succinate. ATP + L-Citrulline + L-Aspartate <=> AMP + Diphosphate + N-(L-Arginino)succinate (R01954, EC 6.3.4.5). Catalysed by argininosuccinate synthase: argG (DhcVS_1043).
Step 5: N-(L-Arginino)succinate <=> L-Arginine. N-(L-Arginino)succinate <=> Fumarate + L-Arginine (R01086, EC 4.3.2.1). Catalysed by argininosuccinate lyase: argH (DhcVS_1044).
Step 6: L-Arginine <=> CO2 + Ammonia. Reaction R13308. No gene is listed for this step.

Pantothenate biosynthesis, valine/L-aspartate => pantothenate (module M00119, partly present):
Step 1: L-Valine <=> 3-Methyl-2-oxobutanoic acid. Reaction R01214 (ilvE), as in step 5 of module M00019.
Step 2: 3-Methyl-2-oxobutanoic acid <=> 2-Dehydropantoate. 5,10-Methylenetetrahydrofolate + 3-Methyl-2-oxobutanoic acid + H2O <=> Tetrahydrofolate + 2-Dehydropantoate (R01226, EC 2.1.2.11). Catalysed by 3-methyl-2-oxobutanoate hydroxymethyltransferase: panB (DhcVS_707).
Step 3: 2-Dehydropantoate <=> (R)-Pantoate. Reaction R02472. No gene is listed for this step.
Step 4: New starting compound: L-Aspartate <=> beta-Alanine. L-Aspartate <=> beta-Alanine + CO2 (R00489, EC 4.1.1.11). Catalysed by aspartate 1-decarboxylase: panD (DhcVS_706).
Step 5: (R)-Pantoate + beta-Alanine <=> Pantothenate. ATP + (R)-Pantoate + beta-Alanine <=> AMP + Diphosphate + Pantothenate (R02473, EC 6.3.2.1). Catalysed by pantoate--beta-alanine ligase: panC (DhcVS_708).

Further reactions:
- L-Glutamate <=> L-Glutamyl-tRNA(Glu). tRNA(Glu) + L-Glutamate + ATP <=> L-Glutamyl-tRNA(Glu) + Diphosphate + AMP (R05578, EC 6.1.1.17). Catalysed by glutamyl-tRNA synthetase: gltX (DhcVS_1146).
- Glycine <=> L-Serine. 5,10-Methylenetetrahydrofolate + Glycine + H2O <=> Tetrahydrofolate + L-Serine (R00945, EC 2.1.2.1). Catalysed by glycine hydroxymethyltransferase: glyA (DhcVS_378).
- 1,4-Dihydroxy-2-naphthoate + all-trans-Polyprenyl diphosphate <=> Demethylmenaquinol. all-trans-Polyprenyl diphosphate + 1,4-Dihydroxy-2-naphthoate <=> Demethylmenaquinol + Diphosphate + CO2 (R10757, EC 2.5.1.74). Catalysed by 1,4-dihydroxy-2-naphthoate polyprenyltransferase: menA (DhcVS_344).
- Demethylmenaquinol <=> Menaquinol. Demethylmenaquinol + S-Adenosyl-L-methionine <=> Menaquinol + S-Adenosyl-L-homocysteine (R09736, EC 2.1.1.163). Catalysed by demethylmenaquinone methyltransferase / 2-methoxy-6-polyprenyl-1,4-benzoquinol methylase: DhcVS_341, DhcVS_342.
